Pyruvate metabolism - Escherichia coli K-12 W3110
KEGG pathway ecj00620
Organism: Escherichia coli K-12 W3110 (Prokaryotes > Bacteria > Enterobacteria > Escherichia)
Genes are placed on KEGG's reference pathway by orthology. The organism may not use every step.
Class: Metabolism > Carbohydrate metabolism

## Pyruvate oxidation, pyruvate => acetyl-CoA (module M00307, complete in this genome)
(1) Pyruvate + Thiamin diphosphate => 2-(alpha-Hydroxyethyl)thiamine diphosphate. Pyruvate + Thiamin diphosphate <=> 2-(alpha-Hydroxyethyl)thiamine diphosphate + CO2 (R00014, EC 1.2.4.1). Catalysed by pyruvate dehydrogenase E1 component: aceE (JW0110).
(2) 2-(alpha-Hydroxyethyl)thiamine diphosphate + Enzyme N6-(lipoyl)lysine <=> [Dihydrolipoyllysine-residue acetyltransferase] S-acetyldihydrolipoyllysine + Thiamin diphosphate (R03270, EC 1.2.4.1). Catalysed by pyruvate dehydrogenase E1 component: aceE.
(3) [Dihydrolipoyllysine-residue acetyltransferase] S-acetyldihydrolipoyllysine <=> Acetyl-CoA + Enzyme N6-(dihydrolipoyl)lysine. Acetyl-CoA + Enzyme N6-(dihydrolipoyl)lysine <=> CoA + [Dihydrolipoyllysine-residue acetyltransferase] S-acetyldihydrolipoyllysine (R02569, EC 2.3.1.12). Catalysed by pyruvate dehydrogenase E2 component (dihydrolipoyllysine-residue acetyltransferase): aceF (JW0111).
  Alternative to steps 1-3: Pyruvate => Acetyl-CoA. Pyruvate + CoA + NAD+ <=> Acetyl-CoA + CO2 + NADH + H+ (R00209, EC 1.2.1.104). Catalysed by pyruvate dehydrogenase E1 component: aceE; dihydrolipoyl dehydrogenase: lpd (JW0112); pyruvate dehydrogenase E2 component (dihydrolipoyllysine-residue acetyltransferase): aceF. Alternatively: 2 Reduced ferredoxin + Acetyl-CoA + CO2 + 2 H+ <=> 2 Oxidized ferredoxin + Pyruvate + CoA (R01196, EC 1.2.7.1). Catalysed by pyruvate-ferredoxin/flavodoxin oxidoreductase: ydbK (JW1372). Alternatively: Pyruvate + CoA + Oxidized flavodoxin <=> Acetyl-CoA + CO2 + Reduced flavodoxin (R10866, EC 1.2.8.1). Catalysed by pyruvate-ferredoxin/flavodoxin oxidoreductase: ydbK.
(4) Enzyme N6-(dihydrolipoyl)lysine <=> Enzyme N6-(lipoyl)lysine. Enzyme N6-(dihydrolipoyl)lysine + NAD+ <=> Enzyme N6-(lipoyl)lysine + NADH + H+ (R07618, EC 1.8.1.4). Catalysed by dihydrolipoyl dehydrogenase: lpd.

## Phosphate acetyltransferase-acetate kinase pathway, acetyl-CoA => acetate (module M00579, complete in this genome)
(1) Acetyl-CoA <=> Acetyl phosphate. Acetyl-CoA + Orthophosphate <=> CoA + Acetyl phosphate (R00230, EC 2.3.1.8). Catalysed by phosphotransacetylase: eutI (JW2442); phosphate acetyltransferase: pta (JW2294).
(2) Acetyl phosphate <=> Acetate. ATP + Acetate <=> ADP + Acetyl phosphate (R00315, EC 2.7.2.1). Catalysed by acetate kinase: ackA (JW2293).

## CAM (Crassulacean acid metabolism), dark (module M00168, complete in this genome)
(1) Phosphoenolpyruvate + CO2 => Oxaloacetate. Orthophosphate + Oxaloacetate <=> H2O + Phosphoenolpyruvate + CO2 (R00345, EC 4.1.1.31). Catalysed by phosphoenolpyruvate carboxylase: ppc (JW3928).
(2) Oxaloacetate <=> (S)-Malate. (S)-Malate + NAD+ <=> Oxaloacetate + NADH + H+ (R00342, EC 1.1.1.37). Catalysed by malate dehydrogenase: mdh (JW3205).

## Further reactions
  (S)-Malate <=> Pyruvate + CO2. (S)-Malate + NADP+ <=> Pyruvate + CO2 + NADPH + H+ (R00216, EC 1.1.1.40). Catalysed by malate dehydrogenase (oxaloacetate-decarboxylating)(NADP+): maeB (JW2447).
  Pyruvate <=> Phosphoenolpyruvate. ATP + Pyruvate + H2O <=> AMP + Phosphoenolpyruvate + Orthophosphate (R00199, EC 2.7.9.2). Catalysed by pyruvate, water dikinase: pps (JW1692).
  Phosphoenolpyruvate => Pyruvate. ATP + Pyruvate <=> ADP + Phosphoenolpyruvate (R00200, EC 2.7.1.40). Catalysed by pyruvate kinase: pykF (JW1666), pykA (JW1843).
  Acetyl phosphate => Acetate. Acetyl phosphate + H2O <=> Acetate + Orthophosphate (R00317, EC 3.6.1.7). Catalysed by acylphosphatase: yccX (JW5131).
  Acetyl-CoA + Formate <=> Pyruvate. Acetyl-CoA + Formate <=> CoA + Pyruvate (R00212, EC 2.3.1.54). Catalysed by formate C-acetyltransferase: pflB (JW0886), tdcE (JW5522).
  Acetate <=> Acetyl adenylate. ATP + Acetate <=> Diphosphate + Acetyl adenylate (R00316, EC 6.2.1.1). Catalysed by acetyl-CoA synthetase: acs (JW4030).
  Acetyl adenylate <=> Acetyl-CoA. Acetyl adenylate + CoA <=> AMP + Acetyl-CoA (R00236, EC 6.2.1.1). Catalysed by acetyl-CoA synthetase: acs.
  Acetyl-CoA => Acetoacetyl-CoA. 2 Acetyl-CoA <=> CoA + Acetoacetyl-CoA (R00238, EC 2.3.1.9). Catalysed by acetyl-CoA C-acetyltransferase: atoB (JW2218), yqeF (JW5453).
  Acetyl-CoA => (S)-Malate. (S)-Malate + CoA <=> Acetyl-CoA + H2O + Glyoxylate (R00472, EC 2.3.3.9). Catalysed by malate synthase: glcB (JW2943), aceB (JW3974).
  (S)-Malate <=> Pyruvate. (S)-Malate + NAD+ <=> Pyruvate + CO2 + NADH + H+ (R00214, EC 1.1.1.38). Catalysed by malate dehydrogenase (oxaloacetate-decarboxylating): sfcA (JW5238).
  Pyruvate => Acetate. Pyruvate + Ubiquinone + H2O <=> Acetate + Ubiquinol + CO2 (R03145, EC 1.2.5.1). Catalysed by pyruvate dehydrogenase (quinone): poxB (JW0855).
  Acetyl-CoA => Malonyl-CoA. ATP + Acetyl-CoA + HCO3- <=> ADP + Orthophosphate + Malonyl-CoA (R00742, EC 6.4.1.2). Catalysed by acetyl-CoA carboxylase, biotin carboxylase subunit: accC (JW3224); acetyl-CoA carboxylase carboxyl transferase subunit alpha: accA (JW0180); acetyl-CoA carboxylase carboxyl transferase subunit beta: accD (JW2313); acetyl-CoA carboxylase biotin carboxyl carrier protein: accB (JW3223).
  Acetyl-CoA => alpha-Isopropylmalate. alpha-Isopropylmalate + CoA <=> Acetyl-CoA + 3-Methyl-2-oxobutanoic acid + H2O (R01213, EC 2.3.3.13). Catalysed by 2-isopropylmalate synthase: leuA (JW0073).
  Pyruvate <=> (R)-Lactate. (R)-Lactate + Quinone <=> Pyruvate + Hydroquinone (R11591, EC 1.1.5.12). Catalysed by D-lactate dehydrogenase (quinone): dld (JW2121).
  (R)-Lactate <=> Pyruvate. (R)-Lactate + NAD+ <=> Pyruvate + NADH + H+ (R00704, EC 1.1.1.28). Catalysed by D-lactate dehydrogenase (quinone): dld; D-lactate dehydrogenase: ldhA (JW1375).
  Oxaloacetate <=> Phosphoenolpyruvate. ATP + Oxaloacetate <=> ADP + Phosphoenolpyruvate + CO2 (R00341, EC 4.1.1.49). Catalysed by phosphoenolpyruvate carboxykinase (ATP): pck (JW3366).
  Phosphoenolpyruvate => Pyruvate. Nucleoside triphosphate + Pyruvate <=> NDP + Phosphoenolpyruvate (R02320, EC 2.7.1.40). Catalysed by pyruvate kinase: pykF, pykA.
  (S)-Malate <=> Fumarate. (S)-Malate <=> Fumarate + H2O (R01082, EC 4.2.1.2). Catalysed by fumarate hydratase D: ydhZ (JW1665); fumarate hydratase, class I: fumA (JW1604), fumB (JW4083); fumarate hydratase, class II: fumC (JW1603); fumarate hydratase E: yggD (JW2896).
  Fumarate => Succinate. Quinone + Succinate <=> Hydroquinone + Fumarate (R02164, EC 1.3.5.1). Catalysed by succinate dehydrogenase flavoprotein subunit: frdA (JW4115); succinate dehydrogenase iron-sulfur subunit: frdB (JW4114); succinate dehydrogenase subunit C: frdC (JW4113); succinate dehydrogenase subunit D: frdD (JW4112).
  (S)-Malate <=> Oxaloacetate. (S)-Malate + FAD <=> Oxaloacetate + FADH2 (R01257, EC 1.1.5.4). Catalysed by malate dehydrogenase (quinone): mqo (JW2198).
  (S)-Lactate => Pyruvate. (S)-Lactate + 2 Ferricytochrome c <=> Pyruvate + 2 Ferrocytochrome c + 2 H+ (R00196, EC 1.1.2.3). Catalysed by L-lactate dehydrogenase (cytochrome): lldD (JW3580).
  Ethanol <=> Acetaldehyde. Ethanol + NADP+ <=> Acetaldehyde + NADPH + H+ (R00746, EC 1.1.1.2). Catalysed by alcohol/geraniol dehydrogenase (NADP+): yjgB (JW5761); alcohol dehydrogenase (NADP+): yahK (JW0317).
  Acetaldehyde <=> Acetyl-CoA. Acetaldehyde + CoA + NAD+ <=> Acetyl-CoA + NADH + H+ (R00228, EC 1.2.1.10). Catalysed by aldehyde dehydrogenase: eutE (JW2439); acetaldehyde dehydrogenase / alcohol dehydrogenase: adhE (JW1228); acetaldehyde dehydrogenase: mhpF (JW0342).
  Acetaldehyde <=> Acetate. Acetaldehyde + NADP+ + H2O <=> Acetate + NADPH + H+ (R00711, EC 1.2.1.-). Catalysed by aldehyde dehydrogenase: aldB (JW3561).
  Ethanol <=> Acetaldehyde. Ethanol + NAD+ <=> Acetaldehyde + NADH + H+ (R00754, EC 1.1.1.1). Catalysed by S-(hydroxymethyl)glutathione dehydrogenase / alcohol dehydrogenase: frmA (JW0347); alcohol dehydrogenase: eutG (JW2437); acetaldehyde dehydrogenase / alcohol dehydrogenase: adhE; alcohol dehydrogenase, propanol-preferring: adhP (JW1474); alcohol dehydrogenase: yiaY (JW5648).
  (R)-S-Lactoylglutathione => (R)-Lactate. (R)-S-Lactoylglutathione + H2O <=> Glutathione + (R)-Lactate (R01736, EC 3.1.2.6). Catalysed by hydroxyacylglutathione hydrolase: gloB (JW0202), ycbL (JW0910).
  (R)-Lactaldehyde <=> Methylglyoxal. (R)-Lactaldehyde + NAD+ <=> Methylglyoxal + NADH + H+ (R02527, EC 1.1.1.79). Catalysed by glyoxylate/hydroxypyruvate reductase: ycdW (JW5146).
  Methylglyoxal => Pyruvate. Methylglyoxal + NAD+ + H2O <=> Pyruvate + NADH + H+ (R00203, EC 1.2.1.22). Catalysed by lactaldehyde dehydrogenase / glycolaldehyde dehydrogenase: aldA (JW1412).
  (S)-Lactaldehyde => (S)-Lactate. (S)-Lactaldehyde + NAD+ + H2O <=> (S)-Lactate + NADH + H+ (R01446, EC 1.2.1.22). Catalysed by lactaldehyde dehydrogenase / glycolaldehyde dehydrogenase: aldA.
  Methylglyoxal => (R)-Lactate. (R)-Lactate <=> Methylglyoxal + H2O (R09796, EC 4.2.1.130). Catalysed by D-lactate dehydratase / protein deglycase: hchA (JW1950).
  (R)-S-Lactoylglutathione <=> Methylglyoxal. (R)-S-Lactoylglutathione <=> Glutathione + Methylglyoxal (R02530, EC 4.4.1.5). Catalysed by lactoylglutathione lyase: gloA (JW1643).

## Other genes on the map
  tiaE (JW5656): 2-keto-D-gluconate reductase [K00090; EC 1.1.1.79, 1.1.1.81, 1.1.1.215]

## Compounds on the reference map, across all species
Pyruvate; Acetyl-CoA; Acetate; Oxaloacetate; Succinate; Formate; Thiamin diphosphate; Phosphoenolpyruvate; Malonyl-CoA; Acetaldehyde; Fumarate; (S)-Malate; (S)-Lactate; Acetyl phosphate; (R)-Lactate; Acetoacetyl-CoA; (S)-Lactaldehyde; Ethanol; Methylglyoxal; (R)-Lactaldehyde; (R)-2-Hydroxybutane-1,2,4-tricarboxylate; (R)-2-Ethylmalate; alpha-Isopropylmalate; Acetylenedicarboxylate; (R)-S-Lactoylglutathione; 2-Hydroxyethylenedicarboxylate; 2-(alpha-Hydroxyethyl)thiamine diphosphate; Acetyl adenylate; 2-Propylmalate; Enzyme N6-(lipoyl)lysine; Enzyme N6-(dihydrolipoyl)lysine; [Dihydrolipoyllysine-residue acetyltransferase] S-acetyldihydrolipoyllysine

## Modules complete in this genome
  Phosphate acetyltransferase-acetate kinase pathway, acetyl-CoA => acetate (M00579)
  CAM (Crassulacean acid metabolism), dark (M00168)
  Pyruvate oxidation, pyruvate => acetyl-CoA (M00307)

## Related pathways
  Glycolysis / Gluconeogenesis; Citrate cycle (TCA cycle); Fatty acid biosynthesis; Alanine, aspartate and glutamate metabolism; Glycine, serine and threonine metabolism; Valine, leucine and isoleucine biosynthesis; Lysine biosynthesis; Glyoxylate and dicarboxylate metabolism; Propanoate metabolism; Butanoate metabolism; Nicotinate and nicotinamide metabolism
